# Exopolysaccharide biosynthesis - Microbacterium sp. J1-1
KEGG pathway micj00543
Organism: Microbacterium sp. J1-1 (Prokaryotes > Bacteria > Actinomycetota > Microbacterium)
Projected from a reference pathway through KEGG orthologs, so not all of it need apply to this organism.
Only part of this genome's gene assignments is listed here.
Class: Metabolism > Glycan biosynthesis and metabolism

Genes
- cysE (LRQ07_07085): serine O-acetyltransferase [K00640; EC 2.3.1.30]
